One subsystem of 4B03 (sirno/niche_expansion_data), a genome-scale metabolic model of an organism or community that the file does not name: 14 reactions and 13 genes.
The model file names no subsystems; reactions are grouped by the subsystem or pathway that their identifiers have in BiGG, VMH, KEGG or MetaCyc, so a group may be only a fragment of its pathway.

1. Glucose 6-phosphate dehydrogenase, EC 1.1.1.49
   D-Glucose 6-phosphate + NADP+ <=> 6-phospho-D-glucono-1,5-lactone + H+ + NADPH  (cytosol)
   Genes: SEED_fig_6666666_336698_peg_2799

2. 6-phosphogluconolactonase, EC 3.1.1.31
   6-phospho-D-glucono-1,5-lactone + H2O => 6-Phospho-D-gluconate + H+  (cytosol)
   Genes: SEED_fig_6666666_336698_peg_2800

3. 6-phosphogluconate dehydratase, EC 4.2.1.12
   6-Phospho-D-gluconate => 2-Dehydro-3-deoxy-D-gluconate 6-phosphate + H2O  (cytosol)
   Genes: SEED_fig_6666666_336698_peg_2801

4. 2-dehydro-3-deoxy-phosphogluconate aldolase, EC 4.1.2.55
   2-Dehydro-3-deoxy-D-gluconate 6-phosphate => Glyceraldehyde 3-phosphate + Pyruvate  (cytosol)
   Genes: SEED_fig_6666666_336698_peg_2220 or SEED_fig_6666666_336698_peg_2803

5. Transaldolase, EC 2.2.1.2
   Glyceraldehyde 3-phosphate + Sedoheptulose 7-phosphate <=> D-Erythrose 4-phosphate + D-Fructose 6-phosphate  (cytosol)
   Genes: SEED_fig_6666666_336698_peg_1021

6. Sedoheptulose 1,7-bisphosphate D-glyceraldehyde-3-phosphate-lyase, EC 4.1.2.13
   Sedoheptulose 1,7-bisphosphate <=> Dihydroxyacetone phosphate + D-Erythrose 4-phosphate  (cytosol)
   Genes: SEED_fig_6666666_336698_peg_2257

7. Transketolase, EC 2.2.1.1
   D-Erythrose 4-phosphate + D-Xylulose 5-phosphate <=> D-Fructose 6-phosphate + Glyceraldehyde 3-phosphate  (cytosol)
   Genes: SEED_fig_6666666_336698_peg_2254

8. Transketolase, EC 2.2.1.1
   Alpha-D-Ribose 5-phosphate + D-Xylulose 5-phosphate <=> Glyceraldehyde 3-phosphate + Sedoheptulose 7-phosphate  (cytosol)
   Genes: SEED_fig_6666666_336698_peg_2254

9. Phosphofructokinase (s7p), EC 2.7.1.11
   ATP + Sedoheptulose 7-phosphate => ADP + H+ + Sedoheptulose 1,7-bisphosphate  (cytosol)
   Genes: SEED_fig_6666666_336698_peg_2576

10. Phosphogluconate dehydrogenase, EC 1.1.1.44
   6-Phospho-D-gluconate + NADP+ => CO2 + NADPH + D-Ribulose 5-phosphate  (cytosol)
   Genes: SEED_fig_6666666_336698_peg_2810

11. Ribulose 5-phosphate 3-epimerase, EC 5.1.3.1
   D-Ribulose 5-phosphate <=> D-Xylulose 5-phosphate  (cytosol)
   Genes: SEED_fig_6666666_336698_peg_3010

12. Ribose-5-phosphate isomerase, EC 5.3.1.6
   Alpha-D-Ribose 5-phosphate <=> D-Ribulose 5-phosphate  (cytosol)
   Genes: SEED_fig_6666666_336698_peg_511

13. Glucose 6 phosphate isomerase, EC 5.3.1.9
   D-Glucose 6-phosphate <=> Beta D glucose 6 phosphate  (cytosol)
   Genes: SEED_fig_6666666_336698_peg_1020

14. Beta-D-Glucose-6-phosphate NADP+ 1-oxoreductase, EC 1.1.1.49
   NADP+ + Beta D glucose 6 phosphate => 6-phospho-D-glucono-1,5-lactone + H+ + NADPH  (cytosol)
   Genes: SEED_fig_6666666_336698_peg_2799

Genes: SEED_fig_6666666_336698_peg_2220, SEED_fig_6666666_336698_peg_2803, SEED_fig_6666666_336698_peg_2801, SEED_fig_6666666_336698_peg_2257, SEED_fig_6666666_336698_peg_2799, SEED_fig_6666666_336698_peg_1020, SEED_fig_6666666_336698_peg_2810, SEED_fig_6666666_336698_peg_2576, SEED_fig_6666666_336698_peg_2800, SEED_fig_6666666_336698_peg_3010, SEED_fig_6666666_336698_peg_511, SEED_fig_6666666_336698_peg_1021, SEED_fig_6666666_336698_peg_2254

Subsystem: Pentose phosphate pathway